Ascorbate and aldarate metabolism in Escherichia coli P0305260 4
Subsystem of AGORA2 Escherichia coli P0305260 4, a genome-scale metabolic model of Escherichia coli P0305260 4, version 2.01. It holds 6 reactions and 4 genes.

reaction | equation | compartment | EC | gene rule | PMID
L-ascorbate 6-phosphate lactonase | L-ascorbate-6-phosphate + Water => 3-keto-L-gulonate-6-phosphate + proton | cytosol | 3.1.1.- | ECP03052604_RS22610 | -
galactarate dehydratase | D-Galactarate => 5-Dehydro-4-deoxy-D-glucarate + Water | cytosol | 4.2.1.42 | ECP03052604_RS16595 | -
5-dehydro-4-deoxyglucarate aldolase | 5-Dehydro-4-deoxy-D-glucarate => 2-Hydroxy-3-oxopropanoate + Pyruvate | cytosol | 4.1.2.20 | ECP03052604_RS16585 | -
2-dehydro-3-deoxyglucarate aldolase (EC 4.1.2.20) | 2-Hydroxy-3-oxopropanoate + Pyruvate <=> 2-Dehydro-3-deoxy-D-glucarate | cytosol | 4.1.2.20 | ECP03052604_RS16585 | -
glucarate dehydratase | D-glucarate(2-) => 5-Dehydro-4-deoxy-D-glucarate + Water | cytosol | 4.2.1.40 | ECP03052604_RS14525 | -
D-glucarate hydro-lyase | D-glucarate(2-) => 2-Dehydro-3-deoxy-D-glucarate + Water | cytosol | 4.2.1.40 | ECP03052604_RS14525 | -